SRR9274611.asm1 (Gibbons-Lab/2021_microbiome_course_data): genome-scale metabolic model of an organism or community that the file does not name
File SRR9274611.asm1.xml.gz in the GitHub repository Gibbons-Lab/2021_microbiome_course_data.
Description: This model was built with CarveMe version 1.5.1

The model has 2710 reactions, 1650 metabolites and 763 genes. Metabolites by compartment: cytosol 1092, periplasm 296, extracellular space 262.
The model file names no subsystems; reactions are grouped by the subsystem or pathway that their identifiers have in BiGG, VMH, KEGG or MetaCyc, so a group may be only a fragment of its pathway.

Subsystems (reactions, genes):
- Exchange and demand reactions: 257, 0
- Transport, Inner Membrane: 235, 85
- Alternate Carbon Metabolism: 139, 114
- Transport: 138, 95
- Nucleotide Salvage Pathway: 125, 61
- Cofactor and Prosthetic Group Biosynthesis: 124, 105
- Transport, Outer Membrane Porin: 113, 6
- Glycerophospholipid metabolism: 110, 20
- PHAs Metabolism: 95, 3
- Fatty Acid Metabolism: 59, 13
- Inorganic Ion Transport and Metabolism: 53, 53
- Transport, Outer Membrane: 52, 9
- Nucleotide Metabolism: 46, 19
- Reactions with no subsystem: 45, 34
- Cell Envelope Biosynthesis: 44, 33
- Transport, extracellular: 42, 31
- Membrane Lipid Metabolism: 36, 15
- Murein Recycling: 34, 18
- Arginine and proline metabolism: 32, 20
- Amino Acid Metabolism: 31, 21
- Cholesterol degradation: 29, 2
- Glycolysis / Gluconeogenesis: 29, 47
- Purine and Pyrimidine Biosynthesis: 28, 31
- Methionine Metabolism: 27, 21
- Oxidative Phosphorylation: 25, 37
- Valine, leucine, and isoleucine metabolism: 22, 22
- Tyrosine, Tryptophan, and Phenylalanine Metabolism: 21, 27
- Pyrimidine metabolism: 21, 7
- Pyruvate metabolism: 20, 25
- Cofactor and Prosthetic Group Metabolism: 20, 24
- Amino acids and related molecules: 18, 12
- Folate Metabolism: 18, 19
- Histidine metabolism: 18, 16
- Cysteine Metabolism: 17, 25
- Butanoate metabolism: 17, 16
- Citric Acid Cycle: 16, 21
- Nitrogen metabolism: 15, 11
- Threonine and Lysine Metabolism: 15, 21
- Pentose phosphate pathway: 15, 20
- Transport, solvent extrusion: 14, 8
- Glycine and Serine Metabolism: 13, 17
- Starch and sucrose metabolism: 12, 9
- Lipid Metabolism: 11, 7
- Purine metabolism: 11, 7
- Carbohydrates and related molecules: 11, 8
- Xenobiotic tolerance: 11, 4
- Murein Biosynthesis: 11, 8
- ATP-driven transport: 10, 7
- Lysine metabolism: 9, 4
- Alanine and Aspartate Metabolism: 9, 15
- Fructose and mannose metabolism: 8, 11
- Carbohydrate Metabolism: 8, 5
- Energy Production and Conversion: 8, 7
- Iron uptake and metabolism: 8, 4
- Polyprenyl Metabolism: 8, 4
- Valine, leucine and isoleucine degradation: 8, 8
- Glutamate metabolism: 8, 16
- Metabolite Repair: 8, 2
- Central Metabolism: 7, 8
- Nucleotides and nucleic acids: 7, 3
- Transport, ABC system: 7, 6
- Alternate Carbon, Levulinate Metabolism: 7, 2
- Nucleotides: 7, 7
- Transport of unknown mechanism: 7, 1
- Redox Metabolism: 7, 7
- Glycine, serine and threonine metabolism: 7, 10
- Aromatic Compound degradation: 7, 3
- Fatty acid activation: 7, 5
- Secondary transporters: 6, 5
- Fatty Acid Degradation: 6, 7
- Selenoamino acid metabolism: 6, 6
- Methylglyoxal Metabolism: 6, 9
- Alternate Carbon and Nitrogen source, Amines and Polyamines Metabolism: 6, 1
- Folate biosynthesis: 6, 4
- Aromatic Compounds Degradation, B Ketoadipate pathway: 5, 0
- Lysine biosynthesis: 5, 4
- Propanoate metabolism: 5, 5
- Thiamine metabolism: 5, 3
- TCA cycle: 5, 9
- 4 hydroxyphenylacetate catabolism: 5, 1
- Galactose metabolism: 5, 4
- Glyoxylate Metabolism: 5, 4
- Vitamins and Cofactor Biosynthesis: 5, 3
- NAD Metabolism: 5, 3
- Lipids: 4, 6
- Alginate biosynthesis: 4, 2
- Heavy Metal Tolerance: 4, 3
- Energy Metabolism: 4, 3
- Membrane bioenergetics: 4, 4
- Sterol Biosynthesis: 4, 1
- Fatty acid synthesis: 4, 7
- Xylan Metabolism: 4, 2
- Anaplerotic Reactions: 4, 4
- Pentose and glucuronate interconversions: 3, 3
- Amino acid metabolism: Valine, Leucine and Isoleucine biosynthesis: 3, 3
- Riboflavin metabolism: 3, 4
- Other Amino Acid Metabolism: 3, 2
- Phenylalanine, tyrosine and tryptophan biosynthesis: 3, 4
- Sulfur metabolism: 3, 3
- Nicotinate and nicotinamide metabolism: 3, 2
- Glyoxylate and dicarboxylate metabolism: 3, 5
- One carbon pool by folate: 3, 4
- Pyrimidine catabolism: 3, 2
- Oxidoreduction of electron transfer metabolites: 3, 4
- Terpenoid backbone biosynthesis: 3, 3
- Stickland Reaction: 3, 2
- Mannan Metabolism: 3, 1
- Inositol phosphate metabolism: 3, 3
- Pantothenate and CoA biosynthesis: 2, 2
- Ubiquinone and other terpenoid-quinone biosynthesis: 2, 2
- Benzoate degradation: 2, 1
- aminophosphonate metabolism: 2, 2
- Coenzymes and prosthetic groups: 2, 2
- Purine metabolism (De novo): 2, 2
- beta-Alanine metabolism: 2, 3
- ROS Detoxification: 2, 2
- Alternate Carbon, Ascorbate and Aldarate Metabolism: 2, 1
- Photosynthesis: 2, 2
- Glucan Metabolism: 2, 2
- Nitrite metabolism: 2, 2
- Tyrosine metabolism: 2, 1
- Channel-type facilitator: 2, 4
- Cell Wall/Membrane/Envelope Metabolism: 2, 2
- Biomass and maintenance functions: 2, 2
- Gluconeogenesis: 2, 1
- Inorganic polyphosphates metabolism: 2, 1
- Aminosugar metabolism: 2, 6
- Alternate Carbon: 1, 1
- Cofactor and Prosthetic Group Biosynthesis, Thiamine Metabolism: 1, 0
- PHB byosynthesis: 1, 1
- Alternate Carbon, Butanediol Metabolism: 1, 2
- Amino acid metabolism: Cysteine and Methionine metabolism: 1, 1
- IMP Biosynthesis: 1, 2
- Glycerolipid metabolism: 1, 2
- 1 2 Propanediol Catabolism: 1, 1
- Alanine, aspartate and glutamate metabolism: 1, 1
- Cell Envelope Biosynthesis, Cellulose Metabolism: 1, 1
- Alternate Carbon and Nitrogen source, Nucleotide Metabolism: 1, 0
- Other function: 1, 1
- Alternate Carbon and Nitrogen source, D Amino acids Metabolism: 1, 0
- Alternate Carbon and Nitrogen source, Ectoine Metabolism: 1, 0
- Pyrimidine Biosynthesis: 1, 1
- Methionine Salvage: 1, 0
- Methane metabolism: 1, 2
- Phosphate and sulfur: 1, 0
- Cholesterol metabolism: 1, 3
- Lysine degradation: 1, 0
- Photorespiration/Glyoxylate Degredation: 1, 1
- Calvin cycle/Pentose phosphate pathway: 1, 1
- Glutathione metabolism: 1, 2
- Hydrogen production: 1, 2
- Teichoic acid biosynthesis: 1, 1
- Sulfite metabolism: 1, 0
- Aromatic Compounds Degradation, Toluene Pathway: 1, 0
- Citrate cycle (TCA cycle): 1, 1
- Fatty acid elongation: 1, 5
- L-alpha-aminoadipic acid (L-AAA) biosynthesis: 1, 0
- Laminarine Metabolism: 1, 2
- Membrane Metabolism: 1, 1
- Cofactor and Prosthetic Group Biosynthesis, Terpenoid backbone biosynthesis: 1, 2
- Cofactor biosynthesis: Folate biosynthesis: 1, 2
- Respiratory chain: 1, 6
- Other: 1, 0
- Aromatic Acid Breakdown: 1, 1
- Phenylalanine metabolism: 1, 0
- Aromatic Compounds Degradation, Phenylacetyl CoA Catabolom: 1, 0
- CoA Biosynthesis: 1, 1
- Translation: 1, 1
- Vitamin B6 metabolism: 1, 1
- Pyridoxine Metabolism: 1, 1
- Raffinose Metabolism: 1, 2
- Glycogen and sucrose metabolism: 1, 1
- FUM transport: 1, 1
- Thiamin Biosynthesis: 1, 1
- Tryptophan metabolism: 1, 4

Biomass reaction Biomass reaction: 0.000223 10-Formyltetrahydrofolate + 0.513689 L-Alanine + 0.000223 S-Adenosyl-L-methionine + 0.295792 L-Arginine + 0.241055 L-Asparagine + 0.241055 L-Aspartate + 54.1248 ATP + 0.005205 Calcium + 0.005205 Chloride + 0.000576 Coenzyme A + 0.0001 Co2+ + 0.133508 CTP + 0.000709 Copper + 0.09158 L-Cysteine + 0.026166 DATP + 0.027017 DCTP + 0.027017 DGTP + 0.026166 DTTP + 0.000223 Flavin adenine dinucleotide oxidized + 0.006715 Fe2+ + 0.007808 Iron (Fe3+) + 0.26316 L-Glutamine + 0.26316 L-Glutamate + 0.612638 Glycine + 0.215096 GTP + 48.6015 H2O + 0.094738 L-Histidine + 0.290529 L-Isoleucine + 0.195193 Potassium + 0.450531 L-Leucine + 0.343161 L-Lysine + 0.153686 L-Methionine + 0.008675 Magnesium + 0.000223 5,10-Methylenetetrahydrofolate + 0.000691 Manganese + 0.0001 Menaquinol 8 + 0.001831 Nicotinamide adenine dinucleotide + 0.000447 Nicotinamide adenine dinucleotide phosphate + 0.185265 L-Phenylalanine + 0.221055 L-Proline + 0.000223 Pyridoxal 5'-phosphate + 0.000223 Riboflavin C17H20N4O6 + 0.215792 L-Serine + 0.004338 Sulfate + 0.000223 5,6,7,8-Tetrahydrofolate + 0.000223 Thiamine diphosphate + 0.253687 L-Threonine + 0.056843 L-Tryptophan + 0.137896 L-Tyrosine + 0.1 Undecaprenyl-diphospho-N-acetylmuramoyl-(N-acetylglucosamine)-L-ala-D-glu-meso-2,6-diaminopimeloyl-D-ala-D-ala + 0.144104 UTP + 0.423162 L-Valine + 0.000341 Zinc => 53.95 ADP + 53.95 H+ + 53.9457 Phosphate + 0.773903 Diphosphate